One subsystem of EMBL GEMs Anaerococcus obesiensis ph10, a genome-scale metabolic model of Anaerococcus obesiensis ph10: 69 reactions and 37 genes.
The model file names no subsystems; reactions are grouped by the subsystem or pathway that their identifiers have in BiGG, VMH, KEGG or MetaCyc, so a group may be only a fragment of its pathway.

1. Adenylate kinase, EC 2.7.4.3
   AMP + ATP ⇌ 2 ADP  (cytosol)
   Genes: WP_019118179.1

2. Adentylate kinase (GTP), EC 2.7.4.4
   AMP + GTP ⇌ ADP + GDP  (cytosol)
   Genes: WP_004838827.1 or WP_019118179.1

3. Adentylate kinase (ITP)
   AMP + ITP ⇌ ADP + IDP  (cytosol)
   Genes: WP_019118179.1

4. Adenosine kinase, EC 2.7.1.74
   Adenosine + ATP → ADP + AMP + H+  (cytosol)
   Genes: WP_019118179.1

5. Cytosine deaminase, EC 3.5.4.1
   Cytosine + H+ + H2O → Ammonium + Uracil  (cytosol)
   Genes: WP_004839142.1

6. Deoxyuridine phosphorylase, EC 2.4.2.4
   Deoxyuridine + Phosphate ⇌ 2-Deoxy-D-ribose 1-phosphate + Uracil  (cytosol)
   Genes: WP_019117651.1 or WP_019118622.1

7. Purine-nucleoside phosphorylase (Deoxyadenosine), EC 2.4.2.1
   Deoxyadenosine + Phosphate ⇌ 2-Deoxy-D-ribose 1-phosphate + Adenine  (cytosol)
   Genes: WP_019117651.1

8. Purine-nucleoside phosphorylase (Deoxyguanosine), EC 2.4.2.4
   Deoxyguanosine + Phosphate ⇌ 2-Deoxy-D-ribose 1-phosphate + Guanine  (cytosol)
   Genes: WP_019117651.1

9. Purine-nucleoside phosphorylase (Deoxyinosine), EC 2.4.2.4
   Deoxyinosine + Phosphate ⇌ 2-Deoxy-D-ribose 1-phosphate + Hypoxanthine  (cytosol)
   Genes: WP_019117651.1

10. Thymidine phosphorylase, EC 2.4.2.4
   Phosphate + Thymidine ⇌ 2-Deoxy-D-ribose 1-phosphate + Thymine  (cytosol)
   Genes: WP_019118622.1

11. Hypoxanthine dehydrogenase, EC 1.17.1.4
   H2O + Hypoxanthine + NAD+ → H+ + NADH + Xanthine  (cytosol)
   Genes: WP_019118630.1 or (WP_019118634.1 and WP_019118635.1 and WP_019118636.1)

12. Purine-nucleoside phosphorylase (Xanthosine), EC 2.4.2.1
   Phosphate + Xanthosine ⇌ Alpha-D-Ribose 1-phosphate + Xanthine  (cytosol)
   Genes: WP_019117651.1

13. Purine-nucleoside phosphorylase (Adenosine), EC 2.4.2.1
   Adenosine + Phosphate ⇌ Adenine + Alpha-D-Ribose 1-phosphate  (cytosol)
   Genes: WP_019117651.1

14. Adenine deaminase, EC 3.5.4.2
   Adenine + H+ + H2O → Hypoxanthine + Ammonium  (cytosol)
   Genes: WP_019119042.1

15. Hypoxanthine phosphoribosyltransferase (Hypoxanthine), EC 2.4.2.8
   Hypoxanthine + 5-Phospho-alpha-D-ribose 1-diphosphate → IMP + Diphosphate  (cytosol)
   Genes: WP_019118025.1

16. Purine-nucleoside phosphorylase (Inosine), EC 2.4.2.15
   Inosine + Phosphate ⇌ Hypoxanthine + Alpha-D-Ribose 1-phosphate  (cytosol)
   Genes: WP_019117651.1

17. Purine-nucleoside phosphorylase (Guanosine), EC 2.4.2.15
   Guanosine + Phosphate ⇌ Guanine + Alpha-D-Ribose 1-phosphate  (cytosol)
   Genes: WP_019117651.1

18. Guanine deaminase, EC 3.5.4.3
   Guanine + H+ + H2O → Ammonium + Xanthine  (cytosol)
   Genes: WP_019118619.1

19. Xanthine dehydrogenase, EC 1.17.1.4
   H2O + NAD+ + Xanthine → H+ + NADH + Urate  (cytosol)
   Genes: WP_019118630.1 or (WP_019118634.1 and WP_019118635.1 and WP_019118636.1)

20. Xanthine phosphoribosyltransferase, EC 2.4.2.8
   5-Phospho-alpha-D-ribose 1-diphosphate + Xanthine → Diphosphate + Xanthosine 5'-phosphate  (cytosol)
   Genes: WP_019118221.1

21. Guanine phosphoribosyltransferase, EC 2.4.2.8
   Guanine + 5-Phospho-alpha-D-ribose 1-diphosphate → GMP + Diphosphate  (cytosol)
   Genes: WP_019117505.1 or WP_019118025.1

22. Guanylate kinase (GMP:ATP), EC 2.7.4.8
   ATP + GMP ⇌ ADP + GDP  (cytosol)
   Genes: WP_004838827.1

23. Pyrimidine-nucleoside phosphorylase (uracil), EC 2.4.2.3
   Phosphate + Uridine ⇌ Alpha-D-Ribose 1-phosphate + Uracil  (cytosol)
   Genes: WP_019118622.1

24. Uracil phosphoribosyltransferase, EC 2.4.2.9
   5-Phospho-alpha-D-ribose 1-diphosphate + Uracil → Diphosphate + UMP  (cytosol)
   Genes: WP_019117496.1

25. 5'-nucleotidase (UMP), EC 3.1.3.5
   H2O + UMP → Phosphate + Uridine  (cytosol)
   Genes: WP_019117525.1

26. Uridine kinase  ATPUridine, EC 2.7.1.48
   ATP + Uridine → ADP + H+ + UMP  (cytosol)
   Genes: WP_019117414.1 or WP_019117717.1

27. UMP kinase, EC 2.7.4.4
   ATP + UMP ⇌ ADP + UDP  (cytosol)
   Genes: WP_019117603.1 or WP_019117985.1

28. Uridine kinase (GTP:Uridine), EC 2.7.1.48
   GTP + Uridine → GDP + H+ + UMP  (cytosol)
   Genes: WP_019117414.1 or WP_019117717.1

29. Adenine phosphoribosyltransferase, EC 2.4.2.8
   Adenine + 5-Phospho-alpha-D-ribose 1-diphosphate → AMP + Diphosphate  (cytosol)
   Genes: WP_019117505.1 or WP_019118139.1

30. Cytidine deaminase, EC 3.5.4.5
   Cytidine + H+ + H2O → Ammonium + Uridine  (cytosol)
   Genes: WP_019118475.1

31. ATP:cytidine 5'-phosphotransferase, EC 2.7.1.48
   ATP + Cytidine → ADP + CMP + H+  (cytosol)
   Genes: WP_019117414.1

32. Cytidine kinase (GTP), EC 2.7.1.48
   Cytidine + GTP → CMP + GDP + H+  (cytosol)
   Genes: WP_019117414.1 or WP_019117717.1

33. Cytidylate kinase (CMP), EC 2.7.4.25
   ATP + CMP ⇌ ADP + CDP  (cytosol)
   Genes: WP_019117603.1

34. Ribonucleoside-diphosphate reductase (CDP), EC 1.17.4.1
   CDP + Reduced thioredoxin → DCDP + H2O + Oxidized thioredoxin  (cytosol)
   Genes: WP_019118844.1 or (WP_019118830.1 and WP_019118832.1)

35. Cytidylate kinase (dCMP), EC 2.7.4.25
   ATP + DCMP ⇌ ADP + DCDP  (cytosol)
   Genes: WP_019117603.1

36. Deoxyadenylate kinase, EC 2.7.4.3
   ATP + DAMP ⇌ ADP + DADP  (cytosol)
   Genes: WP_019118179.1 or WP_019118224.1

37. Deoxycytidine deaminase, EC 3.5.4.5
   Deoxycytidine + H+ + H2O → Deoxyuridine + Ammonium  (cytosol)
   Genes: WP_019118475.1

38. Deoxyuridine kinase (ATP:Deoxyuridine), EC 2.7.1.21
   ATP + Deoxyuridine → ADP + DUMP + H+  (cytosol)
   Genes: WP_004838932.1

39. 5'-nucleotidase (dUMP), EC 3.1.3.89
   DUMP + H2O → Deoxyuridine + Phosphate  (cytosol)
   Genes: WP_019117525.1

40. Thymidylate synthase, EC 2.1.1.45
   DUMP + 5,10-Methylenetetrahydrofolate → 7,8-Dihydrofolate + DTMP  (cytosol)
   Genes: WP_019117460.1

41. DTMP kinase, EC 2.7.4.9
   ATP + DTMP ⇌ ADP + DTDP  (cytosol)
   Genes: WP_004838953.1

42. Nucleoside-diphosphate kinase (ATP:dTDP), EC 2.7.4.6
   ATP + DTDP ⇌ ADP + DTTP  (cytosol)

43. 5'-nucleotidase (dTMP), EC 3.1.3.89
   DTMP + H2O → Phosphate + Thymidine  (cytosol)
   Genes: WP_019117525.1

44. Thymidine kinase (ATP:thymidine), EC 2.7.1.21
   ATP + Thymidine → ADP + DTMP + H+  (cytosol)
   Genes: WP_004838932.1

45. Uridylate kinase (dUMP), EC 2.7.4.9
   ATP + DUMP ⇌ ADP + DUDP  (cytosol)
   Genes: WP_004838953.1 or WP_019117603.1 or WP_019117985.1

46. Deoxyguanylate kinase (dGMP:ATP), EC 2.7.4.8
   ATP + DGMP ⇌ ADP + DGDP  (cytosol)
   Genes: WP_004838827.1

47. GTP amine hydrolysis (spontaneous)
   GTP + H+ + H2O → Ammonium + XTP  (cytosol)
   Genes: none (spontaneous)

48. Nucleoside triphosphate pyrophosphorylase (xtp), EC 3.6.1.66
   H2O + XTP → H+ + Diphosphate + Xanthosine 5'-phosphate  (cytosol)
   Genes: WP_019117713.1

49. Inosine hydrolase, EC 3.2.2.8
   H2O + Inosine → Hypoxanthine + D-Ribose  (cytosol)
   Genes: WP_019118908.1

50. Nicotinate-nucleotide adenylyltransferase, EC 2.7.7.18
   ATP + H+ + Nicotinate D-ribonucleotide ⇌ Deamino-NAD+ + Diphosphate  (cytosol)
   Genes: WP_019117685.1

51. 5'-nucleotidase (dGMP), EC 3.1.3.89
   DGMP + H2O → Deoxyguanosine + Phosphate  (cytosol)

52. Nucleoside-triphosphatase (ITP), EC 3.6.1.5
   H2O + ITP → H+ + IDP + Phosphate  (cytosol)
   Genes: WP_019117967.1

53. Nucleoside-triphosphatase (GTP), EC 3.6.5.6
   GTP + H2O → GDP + H+ + Phosphate  (cytosol)
   Genes: WP_019117967.1

54. Nucleoside-triphosphatase (CTP), EC 3.6.1.5
   CTP + H2O → CDP + H+ + Phosphate  (cytosol)
   Genes: WP_019117967.1

55. Nucleoside triphosphate pyrophosphorylase (ctp), EC 3.6.1.8
   CTP + H2O → CMP + H+ + Diphosphate  (cytosol)
   Genes: WP_019117409.1

56. Pyruvate kinase(2), EC 2.7.1.40
   H+ + Phosphoenolpyruvate + UDP → Pyruvate + UTP  (cytosol)

57. Ribonucleoside triphosphate reductase  UTP, EC 1.17.4.2
   Reduced thioredoxin + UTP → DUTP + H2O + Oxidized thioredoxin  (cytosol)
   Genes: WP_019117905.1

58. DUTP diphosphatase, EC 3.6.1.23
   DUTP + H2O → DUMP + H+ + Diphosphate  (cytosol)
   Genes: WP_019117671.1 or WP_019118367.1

59. Ribonucleoside-diphosphate reductase (ADP), EC 1.17.4.1
   ADP + Reduced thioredoxin → DADP + H2O + Oxidized thioredoxin  (cytosol)
   Genes: WP_019118844.1 or (WP_019118830.1 and WP_019118832.1)

60. Ribonucleoside-diphosphate reductase (GDP), EC 1.17.4.1
   GDP + Reduced thioredoxin → DGDP + H2O + Oxidized thioredoxin  (cytosol)
   Genes: WP_019118844.1 or (WP_019118830.1 and WP_019118832.1)

61. Ribonucleoside-diphosphate reductase (UDP), EC 1.17.4.1
   Reduced thioredoxin + UDP → DUDP + H2O + Oxidized thioredoxin  (cytosol)
   Genes: WP_019118844.1 or (WP_019118830.1 and WP_019118832.1)

62. Ribonucleoside triphosphate reductase  ATP, EC 1.17.4.2
   ATP + Reduced thioredoxin → DATP + H2O + Oxidized thioredoxin  (cytosol)
   Genes: WP_019117905.1

63. DATP amine hydrolysis (spontaneous)
   DATP + H+ + H2O → DITP + Ammonium  (cytosol)
   Genes: none (spontaneous)

64. Nucleoside triphosphate pyrophosphorylase (ditp), EC 3.6.1.66
   DITP + H2O → DIMP + H+ + Diphosphate  (cytosol)
   Genes: WP_019117713.1

65. 5'-nucleotidase (dIMP)
   DIMP + H2O → Deoxyinosine + Phosphate  (cytosol)

66. Ribonucleoside triphosphate reductase  GTP, EC 1.17.4.2
   GTP + Reduced thioredoxin → DGTP + H2O + Oxidized thioredoxin  (cytosol)
   Genes: WP_019117905.1

67. Ribonucleoside triphosphate reductase  CTP, EC 1.17.4.2
   CTP + Reduced thioredoxin → DCTP + H2O + Oxidized thioredoxin  (cytosol)
   Genes: WP_019117905.1

68. Nucleoside triphosphate pyrophosphorylase (dctp), EC 3.6.1.65
   DCTP + H2O → DCMP + H+ + Diphosphate  (cytosol)
   Genes: WP_019117409.1

69. Xanthosine hydrolase, EC 3.2.2.1
   H2O + Xanthosine → D-Ribose + Xanthine  (cytosol)
   Genes: WP_019118908.1

Genes: WP_019119042.1, WP_019118179.1, WP_004838827.1, WP_019117505.1, WP_019118139.1, WP_004839142.1, WP_019118475.1, WP_019117414.1, WP_019117717.1, WP_019117603.1, WP_019118224.1, WP_004838953.1, WP_004838932.1, WP_019117651.1, WP_019118622.1, WP_019117671.1, WP_019118367.1, WP_019118619.1, WP_019118025.1, WP_019118630.1, WP_019118634.1, WP_019118635.1, WP_019118636.1, WP_019118908.1, WP_019117685.1, WP_019117525.1, WP_019117967.1, WP_019117713.1, WP_019117409.1, WP_019118844.1, WP_019118830.1, WP_019118832.1, WP_019117905.1, WP_019117460.1, WP_019117985.1, WP_019117496.1, WP_019118221.1

Subsystem: Nucleotide Salvage Pathway